KBase model GCF_001787335.1: Sulfur metabolism
Organism: Kozakia baliensis
4 reactions and 3 genes.
The model file names no subsystems; reactions are grouped by the subsystem or pathway that their identifiers have in BiGG, VMH, KEGG or MetaCyc, so a group may be only a fragment of its pathway.

1. AMP,sulfite:thioredoxin-disulfide oxidoreductase(adenosine-5'-phosphosulfate-forming) (rxn05256_c0), EC 1.8.4.10
   APS + trdrd => AMP + H+ + Sulfite + trdox  (cytosol)
   Genes: A0U89_RS01175

2. hydrogen-sulfide:NADP+ oxidoreductase (rxn00623_c0), EC 1.8.1.2, 1.8.2.2
   3 H2O + 3 NADP + H2S <=> 3 NADPH + 3 H+ + Sulfite  (cytosol)
   Genes: A0U89_RS05875

3. adenosine 3',5'-bisphosphate,sulfite:oxidized-thioredoxin oxidoreductase (3'-phosphoadenosine-5'-phosphosulfate -forming) (rxn05239_c0), EC 1.8.4.8
   3-phosphoadenylylsulfate + trdrd => Adenosine 3-5-bisphosphate + H+ + Sulfite + trdox  (cytosol)
   Genes: A0U89_RS01175

4. FMNH2-dependent monooxygenase (methanesulfonate) (rxn08468_c0), EC 1.14.14.34
   O2 + FMNH2 + methanesulfonate => H2O + FMN + Formaldehyde + H+ + Sulfite  (cytosol)
   Genes: A0U89_RS02125